Purine synthesis in Citrobacter freundii str ballerup 7851 39
Subsystem of AGORA2 Citrobacter freundii str ballerup 7851 39, a genome-scale metabolic model of Citrobacter freundii str ballerup 7851 39, version 2.01. It holds 13 reactions and 16 genes.

- N6-(1,2-Dicarboxyethyl)-AMP ⇌ AMP + Fumarate in the cytosol. adenylsuccinate lyase (EC 4.3.2.2), encoded by (WP_016153410.1 or CFB_RS08665 or CFB_RS11820) or (CFB_RS11820 or WP_016153410.1 or CFB_RS08665). Rhea 16856; KEGG R01083; MetaNetX MNXR95493.
- (S)-2-[5-Amino-1-(5-phospho-D-ribosyl)imidazole-4-carboxamido]succinate ⇌ 5-Amino-1-(5-Phospho-D-ribosyl)imidazole-4-carboxamide + Fumarate in the cytosol. adenylosuccinate lyase (EC 4.3.2.2), encoded by (CFB_RS11820 or CFB_RS08665 or WP_016153410.1) or (WP_016153410.1 or CFB_RS08665 or CFB_RS11820). MetaNetX MNXR95494.
- 10-Formyltetrahydrofolate + 5-Amino-1-(5-Phospho-D-ribosyl)imidazole-4-carboxamide ⇌ 5-Formamido-1-(5-phospho-D-ribosyl)imidazole-4-carboxamide + 5,6,7,8-Tetrahydrofolate in the cytosol. Phosphoribosylaminoimidazolecarboxamide Formyltransferase (EC 2.1.2.3), encoded by 670484.3.4667_12.peg. Rhea 22195; KEGG R04560; MetaNetX MNXR95639.
- H2O + IMP ⇌ 5-Formamido-1-(5-phospho-D-ribosyl)imidazole-4-carboxamide in the cytosol. IMP Cyclohydrolase (EC 2.1.2.3, 3.5.4.10), encoded by 670484.3.4667_12.peg. Rhea 18448; KEGG R01127; MetaNetX MNXR100783.
- L-glutamine + H2O + 5-Phospho-alpha-D-ribose 1-diphosphate → L-glutamate + Diphosphate + 5-Phospho-beta-D-ribosylamine in the cytosol. Glutamine Phosphoribosyldiphosphate Amidotransferase (EC 2.4.2.14), encoded by 670484.3.2226.peg. Rhea 14908; KEGG R01072; MetaNetX MNXR100287.
- ATP + Glycine + 5-Phospho-beta-D-ribosylamine → ADP + N1-(5-Phospho-D-ribosyl)glycinamide + H+ + phosphate in the cytosol. phosphoribosylglycinamide synthetase (EC 6.3.4.13), encoded by 670484.3.4666.peg. MetaNetX MNXR69784.
- 10-Formyltetrahydrofolate + N1-(5-Phospho-D-ribosyl)glycinamide → N2-Formyl-N1-(5-phospho-D-ribosyl)glycinamide + H+ + 5,6,7,8-Tetrahydrofolate in the cytosol. phosphoribosylglycinamide formyltransferase, irreversible (EC 2.1.2.2), encoded by 670484.3.2389_3.peg or 670484.3.893_4.peg. MetaNetX MNXR2551.
- ATP + N2-Formyl-N1-(5-phospho-D-ribosyl)glycinamide + L-glutamine + H2O → ADP + 2-(Formamido)-N1-(5-phospho-D-ribosyl)acetamidine + L-glutamate + H+ + phosphate in the cytosol. Phosphoribosylformylglycinamidine Synthase (EC 6.3.5.3), encoded by 670484.3.2453_5_6.peg or 670484.3.2453_5_6.peg. MetaNetX MNXR103165.
- ATP + 2-(Formamido)-N1-(5-phospho-D-ribosyl)acetamidine → ADP + 5-amino-1-(5-phospho-D-ribosyl)imidazole + 2 H+ + phosphate in the cytosol. phosphoribosylaminoimidazole synthase (EC 6.3.3.1), encoded by 670484.3.2388_8.peg. MetaNetX MNXR103157.
- 5-amino-1-(5-phospho-D-ribosyl)imidazole + ATP + Bicarbonate → 5-amino-1-(5-phospho-D-ribosyl)imidazole-4-carboxylate + ADP + H+ + phosphate in the cytosol. Phosphoribosylaminoimidazole carboxylase (EC 4.1.1.21), encoded by 670484.3.275_9.peg or 670484.3.276_22.peg. MetaNetX MNXR79878.
- 5-amino-1-(5-phospho-D-ribosyl)imidazole-4-carboxylate + L-aspartate + ATP → (S)-2-[5-Amino-1-(5-phospho-D-ribosyl)imidazole-4-carboxamido]succinate + ADP + H+ + phosphate in the cytosol. phosphoribosylaminoimidazolesuccinocarboxamide synthase (EC 6.3.2.6), encoded by 670484.3.2373_10.peg. MetaNetX MNXR103158.
- ATP + Formate + N1-(5-Phospho-D-ribosyl)glycinamide → ADP + N2-Formyl-N1-(5-phospho-D-ribosyl)glycinamide + H+ + phosphate in the cytosol. GAR transformylase-T (EC 2.1.2.-), encoded by CFB_RS04610 or WP_019076526.1. MetaNetX MNXR2552.
- ATP + Inosine → ADP + H+ + IMP in the cytosol. Insosine Kinase (EC 2.7.1.73), encoded by CFB_RS01230. Rhea 21143; KEGG R01131; MetaNetX MNXR100845.

Genes: WP_016153410.1, CFB_RS08665, CFB_RS11820, 670484.3.4667_12.peg, 670484.3.275_9.peg, 670484.3.276_22.peg, 670484.3.2389_3.peg, 670484.3.893_4.peg, CFB_RS04610, WP_019076526.1, 670484.3.2226.peg, CFB_RS01230, 670484.3.4666.peg, 670484.3.2388_8.peg, 670484.3.2373_10.peg, 670484.3.2453_5_6.peg